Phosphatidylethanolamine Biosynthesis PE(20:4(5E,8Z,12Z,14Z)-OH(11R)/20:0) (SMP0127413, PW129032)

Organism: Homo sapiens
Category: Metabolic

Summary:
Phosphatidylethanolamines (PE) are a class of phospholipids that incorporate a phosphoric acid headgroup into a diacylglycerol backbone. They are the second most abundant phospholipid in eukaryotic cell membranes, and contrary to phosphatidylcholine, it is concentrated with phosphatidylserine in the cell membrane's inner leaflet. In Homo sapiens, there exist two phosphatidylethanolamine biosynthesis pathways. In the visualization, all enzymes that are dark green in colour are membrane-localized. The first pathway synthesizes phosphatidylethanolamine from ethanolamine via the Kennedy pathway. First, the cytosol-localized enzyme choline/ethanolamine kinase catalyzes the conversion of choline into phosphocholine. Second, choline-phosphate cytidylyltransferase, localized to the endoplasmic reticulum membrane, catalyzes the conversion of phosphocholine to CDP-choline. Last, choline/ethanolaminephosphotransferase catalyzes phosphatidylcholine biosynthesis from CDP-choline. It requires either magnesium or manganese ions as cofactors. Phosphatidylethanolamine is also synthesized from phosphatidylserine at the mitochondrial inner membrane by phosphatidylserine decarboxylase. Phosphatidylserine, itself, is synthesized using a base-exchange reaction with phosphatidylcholine. This reaction is catalyzed by phosphatidylserine synthase which is located in the endoplasmic reticulum membrane.

Reactions among these elements:
1. Ethanolamine + Adenosine triphosphate => O-Phosphoethanolamine + Adenosine diphosphate + Hydrogen Ion; catalysed by Choline/ethanolamine kinase (CHKA)
2. Cytidine triphosphate + O-Phosphoethanolamine => Pyrophosphate + CDP-ethanolamine; catalysed by Ethanolamine-phosphate cytidylyltransferase (PCYT2)

Proteins:
Choline/ethanolamine kinase (CHKB, Q9Y259); Ethanolamine-phosphate cytidylyltransferase (PCYT2, Q99447); PhosphatidylSerine SYnthase; Choline/EthanolaminePhosphoTransferase

Genes in the diagram:
CHKA, PTDSS1, PISD, CEPT1

Metabolites:
Adenosine diphosphate; Adenosine triphosphate; Carbon dioxide; CDP-ethanolamine; Choline; Cytidine monophosphate; Cytidine triphosphate; Ethanolamine; Hydrogen Ion; L-Serine; O-Phosphoethanolamine; Phosphatidylcholine; Pyrophosphate

References:
PMID 22791820, PMID 10893425, PMID 19915674, PMID 1618328, PMID 16554811, PMID 15489334, PMID 9083101, PMID 14702039